Cardiolipin Biosynthesis CL(18:4(6Z,9Z,12Z,15Z)/16:1(9Z)/20:2(11Z,14Z)/20:3(11Z,14Z,17Z)) (SMP0219345)

Organism: Homo sapiens
Category: Metabolite Pathway / Metabolic

Description
Cardiolipin (CL) is an important component of the inner mitochondrial membrane where it constitutes about 20% of the total lipid composition. It is essential for the optimal function of numerous enzymes that are involved in mitochondrial energy metabolism (Wikipedia). Cardiolipin biosynthesis occurs mainly in the mitochondria, but there also exists an alternative synthesis route for CDP-diacylglycerol that takes place in the endoplasmic reticulum. This second route may supplement this pathway. All membrane-localized enzymes are coloured dark green in the image. First, dihydroxyacetone phosphate (or glycerone phosphate) from glycolysis is used by the cytosolic enzyme glycerol-3-phosphate dehydrogenase [NAD(+)] to synthesize sn-glycerol 3-phosphate. Second, the mitochondrial outer membrane enzyme glycerol-3-phosphate acyltransferase esterifies an acyl-group to the sn-1 position of sn-glycerol 3-phosphate to form 1-acyl-sn-glycerol 3-phosphate (lysophosphatidic acid or LPA). Third, the enzyme 1-acyl-sn-glycerol-3-phosphate acyltransferase converts LPA into phosphatidic acid (PA or 1,2-diacyl-sn-glycerol 3-phosphate) by esterifying an acyl-group to the sn-2 position of the glycerol backbone. PA is then transferred to the inner mitochondrial membrane to continue cardiolipin synthesis. Fourth, magnesium-dependent phosphatidate cytidylyltransferase catalyzes the conversion of PA into CDP-diacylglycerol. Fifth, CDP-diacylglycerol--glycerol-3-phosphate 3-phosphatidyltransferase synthesizes phosphatidylglycerophosphate (PGP). Sixth, phosphatidylglycerophosphatase and protein-tyrosine phosphatase dephosphorylates PGP to form phosphatidylglycerol (PG). Last, cardiolipin synthase catalyzes the synthesis of cardiolipin by transferring a phosphatidyl group from a second CDP-diacylglycerol to PG. It requires a divalent metal cation cofactor.

Proteins
Glycerol-3-phosphate dehydrogenase [NAD(+)], cytoplasmic (GPD1, P21695); 1-Acyl-sn-glycerol-3-phosphate acyltransferase epsilon (AGPAT5, Q9NUQ2); Phosphatidate cytidylyltransferase 2 (CDS2, O95674); CDP-diacylglycerol--glycerol-3-phosphate 3-phosphatidyltransferase, mitochondrial (PGS1, Q32NB8); Phosphatidylglycerophosphatase and protein-tyrosine phosphatase 1 (PTPMT1, Q8WUK0); Cardiolipin synthase (CRLS1, Q9UJA2); Glycerol-3-phosphate acyltransferase

Genes in the diagram
GPAM

Metabolites
Coenzyme A; Cytidine monophosphate; Cytidine triphosphate; Dihydroxyacetone phosphate; Glycerol 3-phosphate; Hydrogen Ion; LysoPA(18:4(6Z,9Z,12Z,15Z)/0:0); NAD; NADH; PA(18:4(6Z,9Z,12Z,15Z)/16:1(9Z)); Palmitoleyl-CoA; PG(16:0/16:0); Phosphate; Pyrophosphate; Stearidonoyl-CoA; Water

Reactions among these elements
1. Dihydroxyacetone phosphate + NADH => Glycerol 3-phosphate + NAD; catalyst: Glycerol-3-phosphate dehydrogenase [NAD(+)], cytoplasmic (GPD1)
2. Stearidonoyl-CoA + Glycerol 3-phosphate => Coenzyme A + LysoPA(18:4(6Z,9Z,12Z,15Z)/0:0); catalyst: Glycerol-3-phosphate acyltransferase (GPAM)

References
PMID 16678169, PMID 21173190, PMID 22409430, PMID 18238778, PMID 16460752, PMID 24549054, PMID 7772607, PMID 14702039, PMID 17974005